Reactions with no subsystem in Komagataella phaffii GS115 (part 79 of 129)
Subsystem of modelPP_HSA (edkerk/pcSecYeastSpecies), a genome-scale metabolic model of Komagataella phaffii GS115. It holds 18092 reactions and 849 genes.

reaction | equation | compartment | EC | gene rule | PMID
PAS_chr3_0911_ERAD4B: PAS_chr3_0911_OG_M1_ER no real function4 | PAS_chr3_0911_OG_M1_misf_G2 => PAS_chr3_0911_OG_M1_misf_G3 | endoplasmic reticulum | - | - | -
PAS_chr3_0911_ERAD5B: PAS chr3 0911 OG M1 GPImisfoldII | PAS_chr3_0911_OG_M1_misf_G3 => PAS_chr3_0911_OG_M1_misf_G4 | endoplasmic reticulum | - | - | -
PAS_chr3_0911_ERADL_sec_Ubc6p_Ubc7p_Yos9p_Hrd1p_Hrd3p_Der1p_Usa1p_complex: PAS_chr3_0911_OG_M1_Survaliancecplx formation of misfoled protein_Yos9p_Hrd3p_Hrd1p_Usa1p_Der1p | PAS_chr3_0911_OG_M1_misf_G4 => PAS_chr3_0911_OG_M1_misf_G5 | endoplasmic reticulum | - | - | -
PAS_chr3_0911_cycle_accumulation: PAS chr3 0911 OG M1 cycle accumulation | PAS_chr3_0911_OG_M1_misf => PAS_chr3_0911_OG_M1_misf2 | endoplasmic reticulum | - | - | -
PAS_chr3_0911_cycle_accumulation_sec_acc_Kar2p_complex: PAS chr3 0911 OG M1 cycle accumulation sec acc kar2p complex | 20 ATP + 20 H2O + PAS_chr3_0911_OG_M1_misf2 => 20 ADP + 20 Phosphate + 20 H+ + PAS_chr3_0911_OG_M1_misfolding_acc | endoplasmic reticulum | - | - | -
PAS_chr3_0911_COPII_normal_ERGL1A_sec_Sec12p_Sar1p_Sec23p_Sec24p_Erv29p_Bet1p_Bos1p_complex: PAS_chr3_0911_OG_M1_s_COPII_normal_ERGL1A_sec_Sec12p_Sar1p_Sec23p_Sec24p_Erv29p_Bet1p_Bos1p_complex Pre budding complex forming for soluble proteins | H2O + GTP + PAS_chr3_0911_OG_M1 => Phosphate + H+ + GDP + PAS_chr3_0911_OG_M1_COP_coated | endoplasmic reticulum | - | - | -
PAS_chr3_0911_COPII_normal_ERGL1A_sec_Sec12p_Sar1p_Shl23p_Lst1p_Erv29p_Bet1p_Bos1p_complex: PAS_chr3_0911_OG_M1_s_COPII_normal_ERGL1A_sec_Sec12p_Sar1p_Shl23p_Lst1p_Erv29p_Bet1p_Bos1p_complex Pre budding complex forming for soluble proteins | H2O + GTP + PAS_chr3_0911_OG_M1 => Phosphate + H+ + GDP + PAS_chr3_0911_OG_M1_COP_coated | endoplasmic reticulum | - | - | -
PAS_chr3_0915_folding_c: PAS_chr3_0915 folding into c | PAS_chr3_0915_peptide => PAS_chr3_0915_folding | cytoplasm | - | - | -
PAS_chr3_0915_misfold_c: PAS_chr3_0915 Misfolding | PAS_chr3_0915_folding => PAS_chr3_0915_misfolding | cytoplasm | - | - | -
PAS_chr3_0915_degradation_misfolding_c: PAS_chr3_0915 Misfolding | PAS_chr3_0915_misfolding => PAS_chr3_0915_subunit | cytoplasm | - | - | -
r_PAS_chr3_0915_subunit_degradation | 390 H2O + 390 ATP + PAS_chr3_0915_subunit => 390 H+ + 390 Phosphate + 7 L-Glutamine + 20 L-Glutamate + 390 ADP + 6 L-Methionine + 23 L-Serine + 21 L-Alanine + 17 L-Aspartate + 28 Glycine + 16 L-Asparagine + 8 L-Arginine + 6 L-Tryptophan + 9 L-Phenylalanine + 25 L-Lysine + 11 L-Tyrosine + 15 L-Threonine + 6 L-Cysteine + 27 L-Leucine + 4 L-Histidine + 19 L-Valine + 7 L-Proline + 26 L-Isoleucine | cytoplasm | - | - | -
PAS_chr3_0916_Post_translation_PSTA_sec_RAC_complex | PAS_chr3_0916_peptide => PAS_chr3_0916_translocate_1 | cytoplasm | - | - | -
PAS_chr3_0916_Post_translation_PSTA_sec_Ssa1_Ydj1_Snl1_complex | H2O + ATP + PAS_chr3_0916_translocate_1 => H+ + Phosphate + ADP + PAS_chr3_0916_translocate_2 | cytoplasm | - | - | -
PAS_chr3_0916_Post_translation_PSTA_sec_SEC61SEC63C_complex | PAS_chr3_0916_translocate_2 => PAS_chr3_0916_translocate_3 | cytoplasm | - | - | -
PAS_chr3_0916_ERNG_NG_sec_OSTC_complex: PAS_chr3_0916_ERNG_NG_OSTC_complex ER N-glycosylation | (Glc)3(GlcNAc)2(Man)9(PP-Dol)1 + PAS_chr3_0916 => Dolichyl phosphate + PAS_chr3_0916_G3M9 | endoplasmic reticulum | - | - | -
PAS_chr3_0916_ERNG_FLI_NG_sec_Cwh41p_complex: PAS_chr3_0916_ERNG_FLI_NG_Cwh41p_complex ER Glycan trimming I | H2O + PAS_chr3_0916_G3M9 => D-Glucose + PAS_chr3_0916_G2M9 | endoplasmic reticulum | - | - | -
PAS_chr3_0916_ERNG_FLII_NG_sec_Rot2p_complex: PAS_chr3_0916_ERNG_FLII_NG_Rot2p_complex ER Glycan trimming II | H2O + PAS_chr3_0916_G2M9 => D-Glucose + PAS_chr3_0916_G1M9 | endoplasmic reticulum | - | - | -
PAS_chr3_0916_ERNG_FLIII_NG_sec_Rot2p_complex: PAS_chr3_0916_ERNG_FLIII_NG_Rot2p_complex ER Glycan trimming III | H2O + PAS_chr3_0916_G1M9 => D-Glucose + PAS_chr3_0916_M9 | endoplasmic reticulum | - | - | -
PAS_chr3_0916_ERNG_FLIV_NG_sec_Mns1p_complex: PAS_chr3_0916_ERNG_FLIV_NG_Mns1p_complex ER demanosylation I | H2O + PAS_chr3_0916_M9 => D-Mannose + PAS_chr3_0916_M8 | endoplasmic reticulum | - | - | -
PAS_chr3_0916_COPII_TransM_ERGL1B_sec_Sec12p_Sar1p_Sec23p_Sec24p_Bet1p_Bos1p_complex: PAS_chr3_0916_M8_COPII_TransM_ERGL1B_sec_Sec12p_Sar1p_Sec23p_Sec24p_Bet1p_Bos1p_complex Pre budding complex forming for soluble proteins | H2O + GTP + PAS_chr3_0916_M8 => Phosphate + H+ + GDP + PAS_chr3_0916_M8_COP_coated | endoplasmic reticulum | - | - | -
PAS_chr3_0916_COPII_TransM_ERGL1B_sec_Sec12p_Sar1p_Shl23p_Lst1p_Bet1p_Bos1p_complex: PAS_chr3_0916_M8_COPII_TransM_ERGL1B_sec_Sec12p_Sar1p_Shl23p_Lst1p_Bet1p_Bos1p_complex Pre budding complex forming for soluble proteins | H2O + GTP + PAS_chr3_0916_M8 => Phosphate + H+ + GDP + PAS_chr3_0916_M8_COP_coated | endoplasmic reticulum | - | - | -
PAS_chr3_0916_misfold_ERAD_sec_Kar2p_complex: PAS chr3 0916 M9 ERAD misfold sec Kar2p complex | 8 ATP + 8 H2O + PAS_chr3_0916_M9 => 8 ADP + 8 Phosphate + 8 H+ + PAS_chr3_0916_M9_misf | endoplasmic reticulum | - | - | -
PAS_chr3_0916_ERAD2B: PAS chr3 0916 M9 ERAD2B | PAS_chr3_0916_M9_misf => PAS_chr3_0916_M9_misf_G1 | endoplasmic reticulum | - | - | -
PAS_chr3_0916_ERAD3A_sec_Mns1p_complex: PAS_chr3_0916_M9_ER demanosylation_s_ERAD3A_sec_Mns1p_complex | H2O + PAS_chr3_0916_M9_misf_G1 => D-Mannose + PAS_chr3_0916_M9_misf_G2 | endoplasmic reticulum | - | - | -
PAS_chr3_0916_ERAD4A_sec_Mnl1p_Pdi1p_complex: PAS_chr3_0916_M9_ERNG_FL_NG_Htm1p_Pdi1P complex ER demanosylation | H2O + PAS_chr3_0916_M9_misf_G2 => D-Mannose + PAS_chr3_0916_M9_misf_G3 | endoplasmic reticulum | - | - | -
PAS_chr3_0916_ERAD5B: PAS chr3 0916 M9 GPImisfoldII | PAS_chr3_0916_M9_misf_G3 => PAS_chr3_0916_M9_misf_G4 | endoplasmic reticulum | - | - | -
PAS_chr3_0916_ERADL_sec_Ubc6p_Ubc7p_Yos9p_Hrd1p_Hrd3p_Der1p_Usa1p_complex: PAS_chr3_0916_M9_Survaliancecplx formation of misfoled protein_Yos9p_Hrd3p_Hrd1p_Usa1p_Der1p | PAS_chr3_0916_M9_misf_G4 => PAS_chr3_0916_M9_misf_G5 | endoplasmic reticulum | - | - | -
PAS_chr3_0916_cycle_accumulation: PAS chr3 0916 M9 cycle accumulation | PAS_chr3_0916_M9_misf => PAS_chr3_0916_M9_misf2 | endoplasmic reticulum | - | - | -
PAS_chr3_0916_cycle_accumulation_sec_acc_Kar2p_complex: PAS chr3 0916 M9 cycle accumulation sec acc kar2p complex | 80 ATP + 80 H2O + PAS_chr3_0916_M9_misf2 => 80 ADP + 80 Phosphate + 80 H+ + PAS_chr3_0916_M9_misfolding_acc | endoplasmic reticulum | - | - | -
PAS_chr3_0918_folding_c: PAS_chr3_0918 folding into c | PAS_chr3_0918_peptide => PAS_chr3_0918_folding | cytoplasm | - | - | -
PAS_chr3_0918_misfold_c: PAS_chr3_0918 Misfolding | PAS_chr3_0918_folding => PAS_chr3_0918_misfolding | cytoplasm | - | - | -
PAS_chr3_0918_degradation_misfolding_c: PAS_chr3_0918 Misfolding | PAS_chr3_0918_misfolding => PAS_chr3_0918_subunit | cytoplasm | - | - | -
r_PAS_chr3_0918_subunit_degradation | 781 H2O + 781 ATP + PAS_chr3_0918_subunit => 781 H+ + 781 Phosphate + 26 L-Glutamine + 42 L-Glutamate + 781 ADP + 15 L-Methionine + 45 L-Serine + 43 L-Alanine + 41 L-Aspartate + 36 Glycine + 22 L-Asparagine + 31 L-Arginine + 4 L-Tryptophan + 22 L-Phenylalanine + 46 L-Lysine + 18 L-Tyrosine + 30 L-Threonine + 4 L-Cysteine + 73 L-Leucine + 12 L-Histidine + 39 L-Valine + 22 L-Proline + 31 L-Isoleucine | cytoplasm | - | - | -
PAS_chr3_0922_Post_translation_PSTA_sec_RAC_complex | PAS_chr3_0922_peptide => PAS_chr3_0922_translocate_1 | cytoplasm | - | - | -
PAS_chr3_0922_Post_translation_PSTA_sec_Ssa1_Ydj1_Snl1_complex | H2O + ATP + PAS_chr3_0922_translocate_1 => H+ + Phosphate + ADP + PAS_chr3_0922_translocate_2 | cytoplasm | - | - | -
PAS_chr3_0922_Post_translation_PSTA_sec_SEC61SEC63C_complex | PAS_chr3_0922_translocate_2 => PAS_chr3_0922_translocate_3 | cytoplasm | - | - | -
PAS_chr3_0922_ERNG_NG_sec_OSTC_complex: PAS_chr3_0922_ERNG_NG_OSTC_complex ER N-glycosylation | (Glc)3(GlcNAc)2(Man)9(PP-Dol)1 + PAS_chr3_0922 => Dolichyl phosphate + PAS_chr3_0922_G3M9 | endoplasmic reticulum | - | - | -
PAS_chr3_0922_ERNG_FLI_NG_sec_Cwh41p_complex: PAS_chr3_0922_ERNG_FLI_NG_Cwh41p_complex ER Glycan trimming I | H2O + PAS_chr3_0922_G3M9 => D-Glucose + PAS_chr3_0922_G2M9 | endoplasmic reticulum | - | - | -
PAS_chr3_0922_ERNG_FLII_NG_sec_Rot2p_complex: PAS_chr3_0922_ERNG_FLII_NG_Rot2p_complex ER Glycan trimming II | H2O + PAS_chr3_0922_G2M9 => D-Glucose + PAS_chr3_0922_G1M9 | endoplasmic reticulum | - | - | -
PAS_chr3_0922_ERNG_FLIII_NG_sec_Rot2p_complex: PAS_chr3_0922_ERNG_FLIII_NG_Rot2p_complex ER Glycan trimming III | H2O + PAS_chr3_0922_G1M9 => D-Glucose + PAS_chr3_0922_M9 | endoplasmic reticulum | - | - | -
PAS_chr3_0922_ERNG_FLIV_NG_sec_Mns1p_complex: PAS_chr3_0922_ERNG_FLIV_NG_Mns1p_complex ER demanosylation I | H2O + PAS_chr3_0922_M9 => D-Mannose + PAS_chr3_0922_M8 | endoplasmic reticulum | - | - | -
PAS_chr3_0922_COPII_TransM_ERGL1B_sec_Sec12p_Sar1p_Sec23p_Sec24p_Bet1p_Bos1p_complex: PAS_chr3_0922_M8_COPII_TransM_ERGL1B_sec_Sec12p_Sar1p_Sec23p_Sec24p_Bet1p_Bos1p_complex Pre budding complex forming for soluble proteins | H2O + GTP + PAS_chr3_0922_M8 => Phosphate + H+ + GDP + PAS_chr3_0922_M8_COP_coated | endoplasmic reticulum | - | - | -
PAS_chr3_0922_COPII_TransM_ERGL1B_sec_Sec12p_Sar1p_Shl23p_Lst1p_Bet1p_Bos1p_complex: PAS_chr3_0922_M8_COPII_TransM_ERGL1B_sec_Sec12p_Sar1p_Shl23p_Lst1p_Bet1p_Bos1p_complex Pre budding complex forming for soluble proteins | H2O + GTP + PAS_chr3_0922_M8 => Phosphate + H+ + GDP + PAS_chr3_0922_M8_COP_coated | endoplasmic reticulum | - | - | -
PAS_chr3_0922_misfold_ERAD_sec_Kar2p_complex: PAS chr3 0922 M9 ERAD misfold sec Kar2p complex | 15 ATP + 15 H2O + PAS_chr3_0922_M9 => 15 ADP + 15 Phosphate + 15 H+ + PAS_chr3_0922_M9_misf | endoplasmic reticulum | - | - | -
PAS_chr3_0922_ERAD2B: PAS chr3 0922 M9 ERAD2B | PAS_chr3_0922_M9_misf => PAS_chr3_0922_M9_misf_G1 | endoplasmic reticulum | - | - | -
PAS_chr3_0922_ERAD3A_sec_Mns1p_complex: PAS_chr3_0922_M9_ER demanosylation_s_ERAD3A_sec_Mns1p_complex | H2O + PAS_chr3_0922_M9_misf_G1 => D-Mannose + PAS_chr3_0922_M9_misf_G2 | endoplasmic reticulum | - | - | -
PAS_chr3_0922_ERAD4A_sec_Mnl1p_Pdi1p_complex: PAS_chr3_0922_M9_ERNG_FL_NG_Htm1p_Pdi1P complex ER demanosylation | H2O + PAS_chr3_0922_M9_misf_G2 => D-Mannose + PAS_chr3_0922_M9_misf_G3 | endoplasmic reticulum | - | - | -
PAS_chr3_0922_ERAD5B: PAS chr3 0922 M9 GPImisfoldII | PAS_chr3_0922_M9_misf_G3 => PAS_chr3_0922_M9_misf_G4 | endoplasmic reticulum | - | - | -
PAS_chr3_0922_ERADM_sec_Ubc6p_Ubc7p_Hrd1p_Hrd3p_Der1p_complex: PAS chr3 0922 M9 sec Ubc6p Ubc7p Hrd1p Hrd3p Der1p complex | PAS_chr3_0922_M9_misf_G4 => PAS_chr3_0922_M9_misf_G5 | endoplasmic reticulum | - | - | -
PAS_chr3_0922_ERADM2_sec_Ubc6p_Ubc7p_Doa10p_complex: PAS chr3 0922 M9 ERADM2 sec Ubc6p Ubc7p Doa10p complex | PAS_chr3_0922_M9_misf_G4 => PAS_chr3_0922_M9_misf_G5 | endoplasmic reticulum | - | - | -
PAS_chr3_0922_cycle_accumulation: PAS chr3 0922 M9 cycle accumulation | PAS_chr3_0922_M9_misf => PAS_chr3_0922_M9_misf2 | endoplasmic reticulum | - | - | -
PAS_chr3_0922_cycle_accumulation_sec_acc_Kar2p_complex: PAS chr3 0922 M9 cycle accumulation sec acc kar2p complex | 150 ATP + 150 H2O + PAS_chr3_0922_M9_misf2 => 150 ADP + 150 Phosphate + 150 H+ + PAS_chr3_0922_M9_misfolding_acc | endoplasmic reticulum | - | - | -
PAS_chr3_0929_co_translation_TC_sec_SRPC_complex: PAS_chr3_0929 signal peptide recognition | PAS_chr3_0929_peptide => PAS_chr3_0929_translocate_1 | cytoplasm | - | - | -
PAS_chr3_0929_co_translation_TC_sec_SRC_complex: PAS_chr3_0929 signal peptide recognition | PAS_chr3_0929_translocate_1 => PAS_chr3_0929_translocate_2 | cytoplasm | - | - | -
PAS_chr3_0929_co_translation_TC_sec_SEC61C_complex: Biding of PAS_chr3_0929-SRPC-SRC to the translocator SEC61C SRCPC and SRC dissociation | 2 H2O + 2 GTP + PAS_chr3_0929_translocate_2 => H+ + 2 Phosphate + 2 GDP + PAS_chr3_0929_translocate_3 | cytoplasm | - | - | -
PAS_chr3_0929_co_translation_TC_sec_SSH1C_complex: Biding of PAS_chr3_0929-SRPC-SRC to the translocator SEC61C alternative SRCPC and SRC dissociation | 2 H2O + 2 GTP + PAS_chr3_0929_translocate_2 => H+ + 2 Phosphate + 2 GDP + PAS_chr3_0929_translocate_3 | cytoplasm | - | - | -
PAS_chr3_0929_ERNG_NG_sec_OSTC_complex: PAS_chr3_0929_ERNG_NG_OSTC_complex ER N-glycosylation | 2 (Glc)3(GlcNAc)2(Man)9(PP-Dol)1 + PAS_chr3_0929 => 2 Dolichyl phosphate + PAS_chr3_0929_G3M9 | endoplasmic reticulum | - | - | -
PAS_chr3_0929_ERNG_FLI_NG_sec_Cwh41p_complex: PAS_chr3_0929_ERNG_FLI_NG_Cwh41p_complex ER Glycan trimming I | 2 H2O + PAS_chr3_0929_G3M9 => 2 D-Glucose + PAS_chr3_0929_G2M9 | endoplasmic reticulum | - | - | -
PAS_chr3_0929_ERNG_FLII_NG_sec_Rot2p_complex: PAS_chr3_0929_ERNG_FLII_NG_Rot2p_complex ER Glycan trimming II | 2 H2O + PAS_chr3_0929_G2M9 => 2 D-Glucose + PAS_chr3_0929_G1M9 | endoplasmic reticulum | - | - | -
PAS_chr3_0929_ERNG_FLIII_NG_sec_Rot2p_complex: PAS_chr3_0929_ERNG_FLIII_NG_Rot2p_complex ER Glycan trimming III | 2 H2O + PAS_chr3_0929_G1M9 => 2 D-Glucose + PAS_chr3_0929_M9 | endoplasmic reticulum | - | - | -
PAS_chr3_0929_ERNG_FLIV_NG_sec_Mns1p_complex: PAS_chr3_0929_ERNG_FLIV_NG_Mns1p_complex ER demanosylation I | 2 H2O + PAS_chr3_0929_M9 => 2 D-Mannose + PAS_chr3_0929_M8 | endoplasmic reticulum | - | - | -
PAS_chr3_0929_COPII_normal_ERGL1A_sec_Sec12p_Sar1p_Sec23p_Sec24p_Erv29p_Bet1p_Bos1p_complex: PAS_chr3_0929_M8_s_COPII_normal_ERGL1A_sec_Sec12p_Sar1p_Sec23p_Sec24p_Erv29p_Bet1p_Bos1p_complex Pre budding complex forming for soluble proteins | H2O + GTP + PAS_chr3_0929_M8 => Phosphate + H+ + GDP + PAS_chr3_0929_M8_COP_coated | endoplasmic reticulum | - | - | -
PAS_chr3_0929_COPII_normal_ERGL1A_sec_Sec12p_Sar1p_Shl23p_Lst1p_Erv29p_Bet1p_Bos1p_complex: PAS_chr3_0929_M8_s_COPII_normal_ERGL1A_sec_Sec12p_Sar1p_Shl23p_Lst1p_Erv29p_Bet1p_Bos1p_complex Pre budding complex forming for soluble proteins | H2O + GTP + PAS_chr3_0929_M8 => Phosphate + H+ + GDP + PAS_chr3_0929_M8_COP_coated | endoplasmic reticulum | - | - | -
PAS_chr3_0929_misfold_ERAD_sec_Kar2p_complex: PAS chr3 0929 M9 ERAD misfold sec Kar2p complex | 36 ATP + 36 H2O + PAS_chr3_0929_M9 => 36 ADP + 36 Phosphate + 36 H+ + PAS_chr3_0929_M9_misf | endoplasmic reticulum | - | - | -
PAS_chr3_0929_ERAD2B: PAS chr3 0929 M9 ERAD2B | PAS_chr3_0929_M9_misf => PAS_chr3_0929_M9_misf_G1 | endoplasmic reticulum | - | - | -
PAS_chr3_0929_ERAD3A_sec_Mns1p_complex: PAS_chr3_0929_M9_ER demanosylation_s_ERAD3A_sec_Mns1p_complex | 2 H2O + PAS_chr3_0929_M9_misf_G1 => 2 D-Mannose + PAS_chr3_0929_M9_misf_G2 | endoplasmic reticulum | - | - | -
PAS_chr3_0929_ERAD4A_sec_Mnl1p_Pdi1p_complex: PAS_chr3_0929_M9_ERNG_FL_NG_Htm1p_Pdi1P complex ER demanosylation | 2 H2O + PAS_chr3_0929_M9_misf_G2 => 2 D-Mannose + PAS_chr3_0929_M9_misf_G3 | endoplasmic reticulum | - | - | -
PAS_chr3_0929_ERAD5B: PAS chr3 0929 M9 GPImisfoldII | PAS_chr3_0929_M9_misf_G3 => PAS_chr3_0929_M9_misf_G4 | endoplasmic reticulum | - | - | -
PAS_chr3_0929_ERADL_sec_Ubc6p_Ubc7p_Yos9p_Hrd1p_Hrd3p_Der1p_Usa1p_complex: PAS_chr3_0929_M9_Survaliancecplx formation of misfoled protein_Yos9p_Hrd3p_Hrd1p_Usa1p_Der1p | PAS_chr3_0929_M9_misf_G4 => PAS_chr3_0929_M9_misf_G5 | endoplasmic reticulum | - | - | -
PAS_chr3_0929_cycle_accumulation: PAS chr3 0929 M9 cycle accumulation | PAS_chr3_0929_M9_misf => PAS_chr3_0929_M9_misf2 | endoplasmic reticulum | - | - | -
PAS_chr3_0929_cycle_accumulation_sec_acc_Kar2p_complex: PAS chr3 0929 M9 cycle accumulation sec acc kar2p complex | 360 ATP + 360 H2O + PAS_chr3_0929_M9_misf2 => 360 ADP + 360 Phosphate + 360 H+ + PAS_chr3_0929_M9_misfolding_acc | endoplasmic reticulum | - | - | -
PAS_chr3_0932_folding_c: PAS_chr3_0932 folding into c | PAS_chr3_0932_peptide => PAS_chr3_0932_folding | cytoplasm | - | - | -
PAS_chr3_0932_misfold_c: PAS_chr3_0932 Misfolding | PAS_chr3_0932_folding => PAS_chr3_0932_misfolding | cytoplasm | - | - | -
PAS_chr3_0932_degradation_misfolding_c: PAS_chr3_0932 Misfolding | PAS_chr3_0932_misfolding => PAS_chr3_0932_subunit | cytoplasm | - | - | -
r_PAS_chr3_0932_subunit_degradation | 474 H2O + 474 ATP + PAS_chr3_0932_subunit => 474 H+ + 474 Phosphate + 11 L-Glutamine + 24 L-Glutamate + 474 ADP + 5 L-Methionine + 12 L-Serine + 35 L-Alanine + 23 L-Aspartate + 31 Glycine + 18 L-Asparagine + 14 L-Arginine + 5 L-Tryptophan + 7 L-Phenylalanine + 31 L-Lysine + 17 L-Tyrosine + 18 L-Threonine + 2 L-Cysteine + 32 L-Leucine + 11 L-Histidine + 35 L-Valine + 14 L-Proline + 21 L-Isoleucine | cytoplasm | - | - | -
PAS_chr3_0936_folding_c: PAS_chr3_0936 folding into c | PAS_chr3_0936_peptide => PAS_chr3_0936_folding | cytoplasm | - | - | -
PAS_chr3_0936_misfold_c: PAS_chr3_0936 Misfolding | PAS_chr3_0936_folding => PAS_chr3_0936_misfolding | cytoplasm | - | - | -
PAS_chr3_0936_degradation_misfolding_c: PAS_chr3_0936 Misfolding | PAS_chr3_0936_misfolding => PAS_chr3_0936_subunit | cytoplasm | - | - | -
r_PAS_chr3_0936_subunit_degradation | 477 H2O + 477 ATP + PAS_chr3_0936_subunit => 477 H+ + 477 Phosphate + 11 L-Glutamine + 24 L-Glutamate + 477 ADP + 7 L-Methionine + 22 L-Serine + 24 L-Alanine + 27 L-Aspartate + 33 Glycine + 16 L-Asparagine + 23 L-Arginine + 3 L-Tryptophan + 10 L-Phenylalanine + 23 L-Lysine + 6 L-Tyrosine + 18 L-Threonine + 6 L-Cysteine + 34 L-Leucine + 12 L-Histidine + 23 L-Valine + 17 L-Proline + 29 L-Isoleucine | cytoplasm | - | - | -
PAS_chr3_0939_Post_translation_PSTA_sec_RAC_complex | PAS_chr3_0939_peptide => PAS_chr3_0939_translocate_1 | cytoplasm | - | - | -
PAS_chr3_0939_Post_translation_PSTA_sec_Ssa1_Ydj1_Snl1_complex | H2O + ATP + PAS_chr3_0939_translocate_1 => H+ + Phosphate + ADP + PAS_chr3_0939_translocate_2 | cytoplasm | - | - | -
PAS_chr3_0939_Post_translation_PSTA_sec_SEC61SEC63C_complex | PAS_chr3_0939_translocate_2 => PAS_chr3_0939_translocate_3 | cytoplasm | - | - | -
PAS_chr3_0943_folding_c: PAS_chr3_0943 folding into c | PAS_chr3_0943_peptide => PAS_chr3_0943_folding | cytoplasm | - | - | -
PAS_chr3_0943_misfold_c: PAS_chr3_0943 Misfolding | PAS_chr3_0943_folding => PAS_chr3_0943_misfolding | cytoplasm | - | - | -
PAS_chr3_0943_degradation_misfolding_c: PAS_chr3_0943 Misfolding | PAS_chr3_0943_misfolding => PAS_chr3_0943_subunit | cytoplasm | - | - | -
r_PAS_chr3_0943_subunit_degradation | 422 H2O + 422 ATP + PAS_chr3_0943_subunit => 422 H+ + 422 Phosphate + 13 L-Glutamine + 24 L-Glutamate + 422 ADP + 7 L-Methionine + 21 L-Serine + 19 L-Alanine + 24 L-Aspartate + 24 Glycine + 12 L-Asparagine + 23 L-Arginine + 8 L-Tryptophan + 18 L-Phenylalanine + 16 L-Lysine + 9 L-Tyrosine + 15 L-Threonine + 3 L-Cysteine + 28 L-Leucine + 13 L-Histidine + 15 L-Valine + 18 L-Proline + 16 L-Isoleucine | cytoplasm | - | - | -
PAS_chr3_0944_co_translation_TC_sec_SRPC_complex: PAS_chr3_0944 signal peptide recognition | PAS_chr3_0944_peptide => PAS_chr3_0944_translocate_1 | cytoplasm | - | - | -
PAS_chr3_0944_co_translation_TC_sec_SRC_complex: PAS_chr3_0944 signal peptide recognition | PAS_chr3_0944_translocate_1 => PAS_chr3_0944_translocate_2 | cytoplasm | - | - | -
PAS_chr3_0944_co_translation_TC_sec_SEC61C_complex: Biding of PAS_chr3_0944-SRPC-SRC to the translocator SEC61C SRCPC and SRC dissociation | 2 H2O + 2 GTP + PAS_chr3_0944_translocate_2 => H+ + 2 Phosphate + 2 GDP + PAS_chr3_0944_translocate_3 | cytoplasm | - | - | -
PAS_chr3_0944_co_translation_TC_sec_SSH1C_complex: Biding of PAS_chr3_0944-SRPC-SRC to the translocator SEC61C alternative SRCPC and SRC dissociation | 2 H2O + 2 GTP + PAS_chr3_0944_translocate_2 => H+ + 2 Phosphate + 2 GDP + PAS_chr3_0944_translocate_3 | cytoplasm | - | - | -
PAS_chr3_0944_OG_EROG_sec_Pmt2p_Pmt5p_Pmt1p_Pmt6p_Pmt4p_complex: PAS_chr3_0944_OG_EROG_Pmt2p_Pmt5p_Pmt1p_Pmt6p_Pmt4p_complex ER O-glycosylation | Dolichyl phosphate D-mannose + PAS_chr3_0944 => Dolichyl phosphate + PAS_chr3_0944_OG_M1 | endoplasmic reticulum | - | - | -
PAS_chr3_0944_misfold_ERAD_sec_Kar2p_complex: PAS chr3 0944 OG M1 ERAD misfold sec Kar2p complex | 5 ATP + 5 H2O + PAS_chr3_0944_OG_M1 => 5 ADP + 5 Phosphate + 5 H+ + PAS_chr3_0944_OG_M1_misf | endoplasmic reticulum | - | - | -
PAS_chr3_0944_ERAD2B: PAS chr3 0944 OG M1 ERAD2B | PAS_chr3_0944_OG_M1_misf => PAS_chr3_0944_OG_M1_misf_G1 | endoplasmic reticulum | - | - | -
PAS_chr3_0944_ERAD3B: PAS_chr3_0944_OG_M1_ER no real function3 | PAS_chr3_0944_OG_M1_misf_G1 => PAS_chr3_0944_OG_M1_misf_G2 | endoplasmic reticulum | - | - | -
PAS_chr3_0944_ERAD4B: PAS_chr3_0944_OG_M1_ER no real function4 | PAS_chr3_0944_OG_M1_misf_G2 => PAS_chr3_0944_OG_M1_misf_G3 | endoplasmic reticulum | - | - | -
PAS_chr3_0944_ERAD5B: PAS chr3 0944 OG M1 GPImisfoldII | PAS_chr3_0944_OG_M1_misf_G3 => PAS_chr3_0944_OG_M1_misf_G4 | endoplasmic reticulum | - | - | -
PAS_chr3_0944_ERADM_sec_Ubc6p_Ubc7p_Hrd1p_Hrd3p_Der1p_complex: PAS chr3 0944 OG M1 sec Ubc6p Ubc7p Hrd1p Hrd3p Der1p complex | PAS_chr3_0944_OG_M1_misf_G4 => PAS_chr3_0944_OG_M1_misf_G5 | endoplasmic reticulum | - | - | -
PAS_chr3_0944_ERADM2_sec_Ubc6p_Ubc7p_Doa10p_complex: PAS chr3 0944 OG M1 ERADM2 sec Ubc6p Ubc7p Doa10p complex | PAS_chr3_0944_OG_M1_misf_G4 => PAS_chr3_0944_OG_M1_misf_G5 | endoplasmic reticulum | - | - | -
PAS_chr3_0944_cycle_accumulation: PAS chr3 0944 OG M1 cycle accumulation | PAS_chr3_0944_OG_M1_misf => PAS_chr3_0944_OG_M1_misf2 | endoplasmic reticulum | - | - | -
PAS_chr3_0944_cycle_accumulation_sec_acc_Kar2p_complex: PAS chr3 0944 OG M1 cycle accumulation sec acc kar2p complex | 50 ATP + 50 H2O + PAS_chr3_0944_OG_M1_misf2 => 50 ADP + 50 Phosphate + 50 H+ + PAS_chr3_0944_OG_M1_misfolding_acc | endoplasmic reticulum | - | - | -
PAS_chr3_0944_COPII_TransM_ERGL1B_sec_Sec12p_Sar1p_Sec23p_Sec24p_Bet1p_Bos1p_complex: PAS_chr3_0944_OG_M1_COPII_TransM_ERGL1B_sec_Sec12p_Sar1p_Sec23p_Sec24p_Bet1p_Bos1p_complex Pre budding complex forming for soluble proteins | H2O + GTP + PAS_chr3_0944_OG_M1 => Phosphate + H+ + GDP + PAS_chr3_0944_OG_M1_COP_coated | endoplasmic reticulum | - | - | -
PAS_chr3_0944_COPII_TransM_ERGL1B_sec_Sec12p_Sar1p_Shl23p_Lst1p_Bet1p_Bos1p_complex: PAS_chr3_0944_OG_M1_COPII_TransM_ERGL1B_sec_Sec12p_Sar1p_Shl23p_Lst1p_Bet1p_Bos1p_complex Pre budding complex forming for soluble proteins | H2O + GTP + PAS_chr3_0944_OG_M1 => Phosphate + H+ + GDP + PAS_chr3_0944_OG_M1_COP_coated | endoplasmic reticulum | - | - | -
PAS_chr3_0949_folding_c: PAS_chr3_0949 folding into c | PAS_chr3_0949_peptide => PAS_chr3_0949_folding | cytoplasm | - | - | -
PAS_chr3_0949_misfold_c: PAS_chr3_0949 Misfolding | PAS_chr3_0949_folding => PAS_chr3_0949_misfolding | cytoplasm | - | - | -
PAS_chr3_0949_degradation_misfolding_c: PAS_chr3_0949 Misfolding | PAS_chr3_0949_misfolding => PAS_chr3_0949_subunit | cytoplasm | - | - | -
r_PAS_chr3_0949_subunit_degradation | 764 H2O + 764 ATP + PAS_chr3_0949_subunit => 764 H+ + 764 Phosphate + 25 L-Glutamine + 55 L-Glutamate + 764 ADP + 20 L-Methionine + 15 L-Serine + 41 L-Alanine + 42 L-Aspartate + 36 Glycine + 21 L-Asparagine + 38 L-Arginine + 2 L-Tryptophan + 30 L-Phenylalanine + 44 L-Lysine + 20 L-Tyrosine + 39 L-Threonine + 7 L-Cysteine + 52 L-Leucine + 14 L-Histidine + 25 L-Valine + 31 L-Proline + 32 L-Isoleucine | cytoplasm | - | - | -
PAS_chr3_0951_folding_c: PAS_chr3_0951 folding into c | PAS_chr3_0951_peptide => PAS_chr3_0951_folding | cytoplasm | - | - | -
PAS_chr3_0951_misfold_c: PAS_chr3_0951 Misfolding | PAS_chr3_0951_folding => PAS_chr3_0951_misfolding | cytoplasm | - | - | -
PAS_chr3_0951_degradation_misfolding_c: PAS_chr3_0951 Misfolding | PAS_chr3_0951_misfolding => PAS_chr3_0951_subunit | cytoplasm | - | - | -
r_PAS_chr3_0951_subunit_degradation | 322 H2O + 322 ATP + PAS_chr3_0951_subunit => 322 H+ + 322 Phosphate + 11 L-Glutamine + 16 L-Glutamate + 322 ADP + 3 L-Methionine + 13 L-Serine + 23 L-Alanine + 16 L-Aspartate + 18 Glycine + 14 L-Asparagine + 9 L-Arginine + 2 L-Tryptophan + 10 L-Phenylalanine + 20 L-Lysine + 6 L-Tyrosine + 13 L-Threonine + L-Cysteine + 17 L-Leucine + 3 L-Histidine + 29 L-Valine + 8 L-Proline + 17 L-Isoleucine | cytoplasm | - | - | -
PAS_chr3_0954_folding_c: PAS_chr3_0954 folding into c | PAS_chr3_0954_peptide => PAS_chr3_0954_folding | cytoplasm | - | - | -
PAS_chr3_0954_misfold_c: PAS_chr3_0954 Misfolding | PAS_chr3_0954_folding => PAS_chr3_0954_misfolding | cytoplasm | - | - | -
PAS_chr3_0954_degradation_misfolding_c: PAS_chr3_0954 Misfolding | PAS_chr3_0954_misfolding => PAS_chr3_0954_subunit | cytoplasm | - | - | -
r_PAS_chr3_0954_subunit_degradation | 469 H2O + 469 ATP + PAS_chr3_0954_subunit => 469 H+ + 469 Phosphate + 19 L-Glutamine + 24 L-Glutamate + 469 ADP + 12 L-Methionine + 17 L-Serine + 21 L-Alanine + 22 L-Aspartate + 31 Glycine + 8 L-Asparagine + 18 L-Arginine + 8 L-Tryptophan + 21 L-Phenylalanine + 25 L-Lysine + 9 L-Tyrosine + 14 L-Threonine + 4 L-Cysteine + 35 L-Leucine + 7 L-Histidine + 21 L-Valine + 20 L-Proline + 26 L-Isoleucine | cytoplasm | - | - | -
PAS_chr3_0957_Post_translation_PSTA_sec_RAC_complex | PAS_chr3_0957_peptide => PAS_chr3_0957_translocate_1 | cytoplasm | - | - | -
PAS_chr3_0957_Post_translation_PSTA_sec_Ssa1_Ydj1_Snl1_complex | H2O + ATP + PAS_chr3_0957_translocate_1 => H+ + Phosphate + ADP + PAS_chr3_0957_translocate_2 | cytoplasm | - | - | -
PAS_chr3_0957_Post_translation_PSTA_sec_SEC61SEC63C_complex | PAS_chr3_0957_translocate_2 => PAS_chr3_0957_translocate_3 | cytoplasm | - | - | -
PAS_chr3_0962_folding_c: PAS_chr3_0962 folding into c | PAS_chr3_0962_peptide => PAS_chr3_0962_folding | cytoplasm | - | - | -
PAS_chr3_0962_misfold_c: PAS_chr3_0962 Misfolding | PAS_chr3_0962_folding => PAS_chr3_0962_misfolding | cytoplasm | - | - | -
PAS_chr3_0962_degradation_misfolding_c: PAS_chr3_0962 Misfolding | PAS_chr3_0962_misfolding => PAS_chr3_0962_subunit | cytoplasm | - | - | -
r_PAS_chr3_0962_subunit_degradation | 631 H2O + 631 ATP + PAS_chr3_0962_subunit => 631 H+ + 631 Phosphate + 20 L-Glutamine + 35 L-Glutamate + 631 ADP + 11 L-Methionine + 33 L-Serine + 34 L-Alanine + 26 L-Aspartate + 35 Glycine + 18 L-Asparagine + 17 L-Arginine + 4 L-Tryptophan + 16 L-Phenylalanine + 35 L-Lysine + 15 L-Tyrosine + 28 L-Threonine + 4 L-Cysteine + 44 L-Leucine + 12 L-Histidine + 36 L-Valine + 20 L-Proline + 44 L-Isoleucine | cytoplasm | - | - | -
PAS_chr3_0965_folding_c: PAS_chr3_0965 folding into c | PAS_chr3_0965_peptide => PAS_chr3_0965_folding | cytoplasm | - | - | -
PAS_chr3_0965_misfold_c: PAS_chr3_0965 Misfolding | PAS_chr3_0965_folding => PAS_chr3_0965_misfolding | cytoplasm | - | - | -
PAS_chr3_0965_degradation_misfolding_c: PAS_chr3_0965 Misfolding | PAS_chr3_0965_misfolding => PAS_chr3_0965_subunit | cytoplasm | - | - | -
r_PAS_chr3_0965_subunit_degradation | 722 H2O + 722 ATP + PAS_chr3_0965_subunit => 722 H+ + 722 Phosphate + 13 L-Glutamine + 35 L-Glutamate + 722 ADP + 10 L-Methionine + 45 L-Serine + 29 L-Alanine + 36 L-Aspartate + 29 Glycine + 35 L-Asparagine + 21 L-Arginine + 7 L-Tryptophan + 23 L-Phenylalanine + 38 L-Lysine + 20 L-Tyrosine + 32 L-Threonine + 9 L-Cysteine + 61 L-Leucine + 17 L-Histidine + 35 L-Valine + 23 L-Proline + 39 L-Isoleucine | cytoplasm | - | - | -
PAS_chr3_0987_folding_c: PAS_chr3_0987 folding into c | PAS_chr3_0987_peptide => PAS_chr3_0987_folding | cytoplasm | - | - | -
PAS_chr3_0987_misfold_c: PAS_chr3_0987 Misfolding | PAS_chr3_0987_folding => PAS_chr3_0987_misfolding | cytoplasm | - | - | -
PAS_chr3_0987_degradation_misfolding_c: PAS_chr3_0987 Misfolding | PAS_chr3_0987_misfolding => PAS_chr3_0987_subunit | cytoplasm | - | - | -
r_PAS_chr3_0987_subunit_degradation | 646 H2O + 646 ATP + PAS_chr3_0987_subunit => 646 H+ + 646 Phosphate + 14 L-Glutamine + 35 L-Glutamate + 646 ADP + 6 L-Methionine + 20 L-Serine + 49 L-Alanine + 25 L-Aspartate + 47 Glycine + 24 L-Asparagine + 12 L-Arginine + 6 L-Tryptophan + 25 L-Phenylalanine + 38 L-Lysine + 16 L-Tyrosine + 31 L-Threonine + 9 L-Cysteine + 40 L-Leucine + 8 L-Histidine + 39 L-Valine + 21 L-Proline + 33 L-Isoleucine | cytoplasm | - | - | -
PAS_chr3_0996_folding_c: PAS_chr3_0996 folding into c | PAS_chr3_0996_peptide => PAS_chr3_0996_folding | cytoplasm | - | - | -
PAS_chr3_0996_misfold_c: PAS_chr3_0996 Misfolding | PAS_chr3_0996_folding => PAS_chr3_0996_misfolding | cytoplasm | - | - | -
PAS_chr3_0996_degradation_misfolding_c: PAS_chr3_0996 Misfolding | PAS_chr3_0996_misfolding => PAS_chr3_0996_subunit | cytoplasm | - | - | -
r_PAS_chr3_0996_subunit_degradation | 387 H2O + 387 ATP + PAS_chr3_0996_subunit => 387 H+ + 387 Phosphate + 11 L-Glutamine + 15 L-Glutamate + 387 ADP + 12 L-Methionine + 11 L-Serine + 11 L-Alanine + 25 L-Aspartate + 22 Glycine + 9 L-Asparagine + 16 L-Arginine + 4 L-Tryptophan + 18 L-Phenylalanine + 22 L-Lysine + 12 L-Tyrosine + 18 L-Threonine + 8 L-Cysteine + 25 L-Leucine + 10 L-Histidine + 17 L-Valine + 18 L-Proline + 15 L-Isoleucine | cytoplasm | - | - | -
PAS_chr3_0999_Post_translation_PSTA_sec_RAC_complex | PAS_chr3_0999_peptide => PAS_chr3_0999_translocate_1 | cytoplasm | - | - | -
PAS_chr3_0999_Post_translation_PSTA_sec_Ssa1_Ydj1_Snl1_complex | H2O + ATP + PAS_chr3_0999_translocate_1 => H+ + Phosphate + ADP + PAS_chr3_0999_translocate_2 | cytoplasm | - | - | -
PAS_chr3_0999_Post_translation_PSTA_sec_SEC61SEC63C_complex | PAS_chr3_0999_translocate_2 => PAS_chr3_0999_translocate_3 | cytoplasm | - | - | -
PAS_chr3_0999_OG_EROG_sec_Pmt2p_Pmt5p_Pmt1p_Pmt6p_Pmt4p_complex: PAS_chr3_0999_OG_EROG_Pmt2p_Pmt5p_Pmt1p_Pmt6p_Pmt4p_complex ER O-glycosylation | Dolichyl phosphate D-mannose + PAS_chr3_0999 => Dolichyl phosphate + PAS_chr3_0999_OG_M1 | endoplasmic reticulum | - | - | -
PAS_chr3_0999_ERNG_NG_sec_OSTC_complex: PAS_chr3_0999_OG_M1_ERNG_NG_OSTC_complex ER N-glycosylation | (Glc)3(GlcNAc)2(Man)9(PP-Dol)1 + PAS_chr3_0999_OG_M1 => Dolichyl phosphate + PAS_chr3_0999_OG_M1_G3M9 | endoplasmic reticulum | - | - | -
PAS_chr3_0999_ERNG_FLI_NG_sec_Cwh41p_complex: PAS_chr3_0999_OG_M1_ERNG_FLI_NG_Cwh41p_complex ER Glycan trimming I | H2O + PAS_chr3_0999_OG_M1_G3M9 => D-Glucose + PAS_chr3_0999_OG_M1_G2M9 | endoplasmic reticulum | - | - | -
PAS_chr3_0999_ERNG_FLII_NG_sec_Rot2p_complex: PAS_chr3_0999_OG_M1_ERNG_FLII_NG_Rot2p_complex ER Glycan trimming II | H2O + PAS_chr3_0999_OG_M1_G2M9 => D-Glucose + PAS_chr3_0999_OG_M1_G1M9 | endoplasmic reticulum | - | - | -
PAS_chr3_0999_ERNG_FLIII_NG_sec_Rot2p_complex: PAS_chr3_0999_OG_M1_ERNG_FLIII_NG_Rot2p_complex ER Glycan trimming III | H2O + PAS_chr3_0999_OG_M1_G1M9 => D-Glucose + PAS_chr3_0999_OG_M1_M9 | endoplasmic reticulum | - | - | -
PAS_chr3_0999_ERNG_FLIV_NG_sec_Mns1p_complex: PAS_chr3_0999_OG_M1_ERNG_FLIV_NG_Mns1p_complex ER demanosylation I | H2O + PAS_chr3_0999_OG_M1_M9 => D-Mannose + PAS_chr3_0999_OG_M1_M8 | endoplasmic reticulum | - | - | -
PAS_chr3_0999_COPII_TransM_ERGL1B_sec_Sec12p_Sar1p_Sec23p_Sec24p_Bet1p_Bos1p_complex: PAS_chr3_0999_OG_M1_M8_COPII_TransM_ERGL1B_sec_Sec12p_Sar1p_Sec23p_Sec24p_Bet1p_Bos1p_complex Pre budding complex forming for soluble proteins | H2O + GTP + PAS_chr3_0999_OG_M1_M8 => Phosphate + H+ + GDP + PAS_chr3_0999_OG_M1_M8_COP_coated | endoplasmic reticulum | - | - | -
PAS_chr3_0999_COPII_TransM_ERGL1B_sec_Sec12p_Sar1p_Shl23p_Lst1p_Bet1p_Bos1p_complex: PAS_chr3_0999_OG_M1_M8_COPII_TransM_ERGL1B_sec_Sec12p_Sar1p_Shl23p_Lst1p_Bet1p_Bos1p_complex Pre budding complex forming for soluble proteins | H2O + GTP + PAS_chr3_0999_OG_M1_M8 => Phosphate + H+ + GDP + PAS_chr3_0999_OG_M1_M8_COP_coated | endoplasmic reticulum | - | - | -
PAS_chr3_0999_misfold_ERAD_sec_Kar2p_complex: PAS chr3 0999 OG M1 M9 ERAD misfold sec Kar2p complex | 14 ATP + 14 H2O + PAS_chr3_0999_OG_M1_M9 => 14 ADP + 14 Phosphate + 14 H+ + PAS_chr3_0999_OG_M1_M9_misf | endoplasmic reticulum | - | - | -
PAS_chr3_0999_ERAD2B: PAS chr3 0999 OG M1 M9 ERAD2B | PAS_chr3_0999_OG_M1_M9_misf => PAS_chr3_0999_OG_M1_M9_misf_G1 | endoplasmic reticulum | - | - | -
PAS_chr3_0999_ERAD3A_sec_Mns1p_complex: PAS_chr3_0999_OG_M1_M9_ER demanosylation_s_ERAD3A_sec_Mns1p_complex | H2O + PAS_chr3_0999_OG_M1_M9_misf_G1 => D-Mannose + PAS_chr3_0999_OG_M1_M9_misf_G2 | endoplasmic reticulum | - | - | -
PAS_chr3_0999_ERAD4A_sec_Mnl1p_Pdi1p_complex: PAS_chr3_0999_OG_M1_M9_ERNG_FL_NG_Htm1p_Pdi1P complex ER demanosylation | H2O + PAS_chr3_0999_OG_M1_M9_misf_G2 => D-Mannose + PAS_chr3_0999_OG_M1_M9_misf_G3 | endoplasmic reticulum | - | - | -
PAS_chr3_0999_ERAD5B: PAS chr3 0999 OG M1 M9 GPImisfoldII | PAS_chr3_0999_OG_M1_M9_misf_G3 => PAS_chr3_0999_OG_M1_M9_misf_G4 | endoplasmic reticulum | - | - | -
PAS_chr3_0999_ERADM_sec_Ubc6p_Ubc7p_Hrd1p_Hrd3p_Der1p_complex: PAS chr3 0999 OG M1 M9 sec Ubc6p Ubc7p Hrd1p Hrd3p Der1p complex | PAS_chr3_0999_OG_M1_M9_misf_G4 => PAS_chr3_0999_OG_M1_M9_misf_G5 | endoplasmic reticulum | - | - | -
PAS_chr3_0999_ERADM2_sec_Ubc6p_Ubc7p_Doa10p_complex: PAS chr3 0999 OG M1 M9 ERADM2 sec Ubc6p Ubc7p Doa10p complex | PAS_chr3_0999_OG_M1_M9_misf_G4 => PAS_chr3_0999_OG_M1_M9_misf_G5 | endoplasmic reticulum | - | - | -
PAS_chr3_0999_cycle_accumulation: PAS chr3 0999 OG M1 M9 cycle accumulation | PAS_chr3_0999_OG_M1_M9_misf => PAS_chr3_0999_OG_M1_M9_misf2 | endoplasmic reticulum | - | - | -
PAS_chr3_0999_cycle_accumulation_sec_acc_Kar2p_complex: PAS chr3 0999 OG M1 M9 cycle accumulation sec acc kar2p complex | 140 ATP + 140 H2O + PAS_chr3_0999_OG_M1_M9_misf2 => 140 ADP + 140 Phosphate + 140 H+ + PAS_chr3_0999_OG_M1_M9_misfolding_acc | endoplasmic reticulum | - | - | -
PAS_chr3_1002_folding_c: PAS_chr3_1002 folding into c | PAS_chr3_1002_peptide => PAS_chr3_1002_folding | cytoplasm | - | - | -
PAS_chr3_1002_misfold_c: PAS_chr3_1002 Misfolding | PAS_chr3_1002_folding => PAS_chr3_1002_misfolding | cytoplasm | - | - | -
PAS_chr3_1002_degradation_misfolding_c: PAS_chr3_1002 Misfolding | PAS_chr3_1002_misfolding => PAS_chr3_1002_subunit | cytoplasm | - | - | -
r_PAS_chr3_1002_subunit_degradation | 323 H2O + 323 ATP + PAS_chr3_1002_subunit => 323 H+ + 323 Phosphate + 8 L-Glutamine + 21 L-Glutamate + 323 ADP + 4 L-Methionine + 11 L-Serine + 13 L-Alanine + 20 L-Aspartate + 12 Glycine + 15 L-Asparagine + 10 L-Arginine + 4 L-Tryptophan + 13 L-Phenylalanine + 16 L-Lysine + 11 L-Tyrosine + 8 L-Threonine + 3 L-Cysteine + 31 L-Leucine + 9 L-Histidine + 17 L-Valine + 12 L-Proline + 12 L-Isoleucine | cytoplasm | - | - | -
PAS_chr3_1006_folding_c: PAS_chr3_1006 folding into c | PAS_chr3_1006_peptide => PAS_chr3_1006_folding | cytoplasm | - | - | -
PAS_chr3_1006_misfold_c: PAS_chr3_1006 Misfolding | PAS_chr3_1006_folding => PAS_chr3_1006_misfolding | cytoplasm | - | - | -
PAS_chr3_1006_degradation_misfolding_c: PAS_chr3_1006 Misfolding | PAS_chr3_1006_misfolding => PAS_chr3_1006_subunit | cytoplasm | - | - | -
r_PAS_chr3_1006_subunit_degradation | 494 H2O + 494 ATP + PAS_chr3_1006_subunit => 494 H+ + 494 Phosphate + 12 L-Glutamine + 33 L-Glutamate + 494 ADP + 13 L-Methionine + 35 L-Serine + 23 L-Alanine + 32 L-Aspartate + 18 Glycine + 20 L-Asparagine + 9 L-Arginine + 2 L-Tryptophan + 18 L-Phenylalanine + 31 L-Lysine + 14 L-Tyrosine + 25 L-Threonine + 5 L-Cysteine + 30 L-Leucine + 5 L-Histidine + 22 L-Valine + 11 L-Proline + 23 L-Isoleucine | cytoplasm | - | - | -
PAS_chr3_1007_folding_c: PAS_chr3_1007 folding into c | PAS_chr3_1007_peptide => PAS_chr3_1007_folding | cytoplasm | - | - | -
PAS_chr3_1007_misfold_c: PAS_chr3_1007 Misfolding | PAS_chr3_1007_folding => PAS_chr3_1007_misfolding | cytoplasm | - | - | -
PAS_chr3_1007_degradation_misfolding_c: PAS_chr3_1007 Misfolding | PAS_chr3_1007_misfolding => PAS_chr3_1007_subunit | cytoplasm | - | - | -
r_PAS_chr3_1007_subunit_degradation | 436 H2O + 436 ATP + PAS_chr3_1007_subunit => 436 H+ + 436 Phosphate + 16 L-Glutamine + 26 L-Glutamate + 436 ADP + 12 L-Methionine + 20 L-Serine + 14 L-Alanine + 24 L-Aspartate + 19 Glycine + 20 L-Asparagine + 14 L-Arginine + 3 L-Tryptophan + 15 L-Phenylalanine + 24 L-Lysine + 12 L-Tyrosine + 18 L-Threonine + 2 L-Cysteine + 36 L-Leucine + 11 L-Histidine + 17 L-Valine + 10 L-Proline + 24 L-Isoleucine | cytoplasm | - | - | -
PAS_chr3_1011_Post_translation_PSTA_sec_RAC_complex | PAS_chr3_1011_peptide => PAS_chr3_1011_translocate_1 | cytoplasm | - | - | -
PAS_chr3_1011_Post_translation_PSTA_sec_Ssa1_Ydj1_Snl1_complex | H2O + ATP + PAS_chr3_1011_translocate_1 => H+ + Phosphate + ADP + PAS_chr3_1011_translocate_2 | cytoplasm | - | - | -
PAS_chr3_1011_Post_translation_PSTA_sec_SEC61SEC63C_complex | PAS_chr3_1011_translocate_2 => PAS_chr3_1011_translocate_3 | cytoplasm | - | - | -
PAS_chr3_1024_folding_c: PAS_chr3_1024 folding into c | PAS_chr3_1024_peptide => PAS_chr3_1024_folding | cytoplasm | - | - | -
PAS_chr3_1024_misfold_c: PAS_chr3_1024 Misfolding | PAS_chr3_1024_folding => PAS_chr3_1024_misfolding | cytoplasm | - | - | -
PAS_chr3_1024_degradation_misfolding_c: PAS_chr3_1024 Misfolding | PAS_chr3_1024_misfolding => PAS_chr3_1024_subunit | cytoplasm | - | - | -
r_PAS_chr3_1024_subunit_degradation | 2779 H2O + 2779 ATP + PAS_chr3_1024_subunit => 2779 H+ + 2779 Phosphate + 68 L-Glutamine + 159 L-Glutamate + 2779 ADP + 51 L-Methionine + 134 L-Serine + 154 L-Alanine + 116 L-Aspartate + 185 Glycine + 108 L-Asparagine + 114 L-Arginine + 26 L-Tryptophan + 74 L-Phenylalanine + 133 L-Lysine + 64 L-Tyrosine + 107 L-Threonine + 41 L-Cysteine + 181 L-Leucine + 48 L-Histidine + 133 L-Valine + 101 L-Proline + 142 L-Isoleucine | cytoplasm | - | - | -
PAS_chr3_1025_folding_c: PAS_chr3_1025 folding into c | PAS_chr3_1025_peptide => PAS_chr3_1025_folding | cytoplasm | - | - | -
PAS_chr3_1025_misfold_c: PAS_chr3_1025 Misfolding | PAS_chr3_1025_folding => PAS_chr3_1025_misfolding | cytoplasm | - | - | -
PAS_chr3_1025_degradation_misfolding_c: PAS_chr3_1025 Misfolding | PAS_chr3_1025_misfolding => PAS_chr3_1025_subunit | cytoplasm | - | - | -
r_PAS_chr3_1025_subunit_degradation | 598 H2O + 598 ATP + PAS_chr3_1025_subunit => 598 H+ + 598 Phosphate + 26 L-Glutamine + 32 L-Glutamate + 598 ADP + 5 L-Methionine + 33 L-Serine + 16 L-Alanine + 28 L-Aspartate + 26 Glycine + 17 L-Asparagine + 21 L-Arginine + 7 L-Tryptophan + 23 L-Phenylalanine + 40 L-Lysine + 17 L-Tyrosine + 22 L-Threonine + 5 L-Cysteine + 54 L-Leucine + 11 L-Histidine + 36 L-Valine + 19 L-Proline + 23 L-Isoleucine | cytoplasm | - | - | -